Cardiolipin Biosynthesis CL(10:0/16:1(9Z)/22:1(11Z)/22:1(11Z)) (SMP0004803, PW005601)

Organism: Saccharomyces cerevisiae
Category: Metabolite Pathway / Metabolic

Summary
The biosynthesis of cardiolipin (CL) begins in the endoplasmic reticulum. Glycerone phosphate interacts with an NADPH resulting in the release of NADP and glycerol 3-phosphate. Glycerol 3-phosphate reacts with glycerol-3-phosphate O-acyltransferase resulting in the release of 1-acyl-sn-glycerol 3-phosphate (lysophosphatidic acid or LysoPA). The resulting compound reacts with an acyl-CoA via lysophosphatidate acyltransferase, resulting in the release of a phosphatidic acid (PA or 1,2-diacyl-sn-glycerol 3-phosphate). Phosphatidic acid is transported to the mitochondrial outer membrane. Once in, it gets transported into the mitochondrial inner membrane. The phosphatidic acid reacts with cytidine triphosphate through a phosphatidate cytidyltransferase resulting in the release of a CDP-diacylglycerol (CDP-DG). The resulting compound reacts with a glycerol 3-phosphate through a CDP-diacylglycerol-glycerol-3-phosphate 3-phosphatidyltransferase resulting in the release of cytidine monophosphate and phosphatidylglycerophosphate (PGP). PGP reacts with phosphatidylglycerophosphatase GEP4 resulting in the release of phosphatidylglycerol (PG). PG reacts with a CDP-DG through a cardiolipin synthase resulting in the release of CL and cytidine monophosphate. Cardiolipin remodelling begins with the removal of an acyl chain to form 1-monolysocardiolipin (1-MLCL) via the lipase Cld1p. This is followed by the enzyme Taz1p transferring an acyl chain from a phospholipid (e.g. phosphatidylcholine) to reform cardiolipin.

Reactions
1. Hydrogen Ion + Glycerone phosphate + NADPH => NADP + Glycerol 3-phosphate
2. (2E)-Hexadecenoyl-CoA + Glycerol 3-phosphate => Coenzyme A + 1-palmitoylglycerol 3-phosphate; catalysed by Glycerol-3-phosphate O-acyltransferase (GPT2, SCT1)
3. Palmityl-CoA + 1-palmitoylglycerol 3-phosphate => Coenzyme A + PA(10:0/16:1(9Z)); catalysed by oleoyl-CoA: lysophosphatidate acyltransferase (LOA1, ALE1, TGL4, SLC1, TGL5)
4. Transport: PA(10:0/16:1(9Z)) [Mitochondrial Outer Membrane] => PA(10:0/16:1(9Z)) [Inner Membrane]; transporter: Ups1/Mdm35p heterodimer (UPS1, MDM35)
5. Transport: PA(10:0/16:1(9Z)) [Endoplasmic Reticulum] => PA(10:0/16:1(9Z)) [Mitochondrial Outer Membrane]; transporter: ERMES COMPLEX (MMM1, MDM12, MDM10, MDM34)
6. PA(10:0/16:1(9Z)) + Cytidine triphosphate + Hydrogen Ion => CDP-DG(10:0/16:1(9Z)) + Pyrophosphate; catalysed by Phosphatidate cytidylyltransferase (CDS1, TAM41); EC 2.7.7.41
7. CDP-DG(10:0/16:1(9Z)) + Glycerol 3-phosphate => Cytidine monophosphate + PGP(16:0/16:0) + Hydrogen Ion; catalysed by CDP-diacylglycerol--glycerol-3-phosphate 3-phosphatidyltransferase (PGS1); EC 2.7.8.5
8. Water + PGP(16:0/16:0) => PG(16:0/16:0) + Phosphate; catalysed by Phosphatidylglycerophosphatase GEP4, mitochondrial (GEP4); EC 3.1.3.27
9. PG(16:0/16:0) + CDP-DG(16:0/16:0) => Cytidine monophosphate + CL(10:0/16:1(9Z)/22:1(11Z)/22:1(11Z)) + Hydrogen Ion; catalysed by Cardiolipin synthase (CMP-forming) (CRD1); EC 2.7.8.41
10. CL(10:0/16:1(9Z)/22:1(11Z)/22:1(11Z)) => CL(10:0/16:1(9Z)/22:1(11Z)/22:1(11Z)) (the change is not specified)
11. CL(10:0/16:1(9Z)/22:1(11Z)/22:1(11Z)) => 1-MLCL(0:0/16:0/16:0/16:0); catalysed by lipase Cldp1 (CENPK1137D_3078)
12. 1-MLCL(0:0/16:0/16:0/16:0) => 2-MLCL(16:0/16:0/16:0/0:0)
13. 2-MLCL(16:0/16:0/16:0/0:0) => 2-MLCL(16:0/16:0/16:0/0:0) (the change is not specified)
14. 2-MLCL(16:0/16:0/16:0/0:0) => CL(10:0/16:1(9Z)/22:1(11Z)/22:1(11Z)); catalysed by transacylase Taz1p (CENPK1137D_1833)

Proteins
Glycerol-3-phosphate O-acyltransferase 2 (GPT2, P36148); Glycerol-3-phosphate O-acyltransferase 1 (SCT1, P32784); acyl-CoA:lyso-phospholipid acyltransferase (ALE1, Q08548); Probable 1-acyl-sn-glycerol-3-phosphate acyltransferase (SLC1, P33333); Lipase 4 (TGL4, P36165); Lysophosphatidic acid:oleoyl-CoA acyltransferase 1 (LOA1, Q06508); Lipase 5 (TGL5, Q12043); CDP-diacylglycerol--glycerol-3-phosphate 3-phosphatidyltransferase (PGS1, P25578); Phosphatidate cytidylyltransferase, mitochondrial (TAM41, P53230); Phosphatidylglycerophosphatase GEP4, mitochondrial (GEP4, P38812); Protein UPS1, mitochondrial (UPS1, Q05776); Mitochondrial distribution and morphology protein 34 (MDM34, P53083); Phosphatidate cytidylyltransferase (CDS1, P38221); Mitochondrial distribution and morphology protein 35 (MDM35, O60200); Maintenance of mitochondrial morphology protein 1 (MMM1, P41800); Mitochondrial distribution and morphology protein 10 (MDM10, P18409); Mitochondrial distribution and morphology protein 12 (MDM12, Q92328); Cardiolipin synthase (CMP-forming) (CRD1, Q07560); lipase Cldp1 (CENPK1137D_3078, N1P9W4); transacylase Taz1p (CENPK1137D_1833, N1NWI7)

Metabolites
(2E)-Hexadecenoyl-CoA; 1-MLCL(0:0/16:0/16:0/16:0); 1-palmitoylglycerol 3-phosphate; 2-MLCL(16:0/16:0/16:0/0:0); CDP-DG(10:0/16:1(9Z)); CDP-DG(16:0/16:0); CL(10:0/16:1(9Z)/22:1(11Z)/22:1(11Z)); Coenzyme A; Cytidine monophosphate; Cytidine triphosphate; Glycerol 3-phosphate; Glycerone phosphate; Hydrogen Ion; NADP; NADPH; PA(10:0/16:1(9Z)); PG(16:0/16:0); PGP(16:0/16:0); Palmityl-CoA; Phosphate; Pyrophosphate; Water

References
PMID 8196651, PMID 7961476, PMID 15210723, PMID 7476212, PMID 8789261, PMID 9169874, PMID 11544256, PMID 8196765, PMID 24374639, PMID 7608137, PMID 1332308, PMID 8972579, PMID 8203164